A KEGG organism pathway
Organism: Xiphophorus maculatus (southern platyfish) (Eukaryotes > Animals > Fishes > other Teleostei) (part 2 of 3)
The steps and any description are KEGG's general ones. This genome's genes are matched to them by orthology.

## Further reactions
Pyruvate <=> Acetyl-CoA. Pyruvate + CoA + NAD+ <=> Acetyl-CoA + CO2 + NADH + H+ (R00209, EC 1.2.1.104). Catalysed by pyruvate dehydrogenase E1 component subunit alpha: pdha1a (102234273), pdha1b (102235438); pyruvate dehydrogenase E1 component subunit beta: pdhb (102235696); dihydrolipoyl dehydrogenase: dldh; pyruvate dehydrogenase E2 component (dihydrolipoyllysine-residue acetyltransferase): dlat (102229688).
Oxaloacetate <=> Phosphoenolpyruvate. GTP + Oxaloacetate <=> GDP + Phosphoenolpyruvate + CO2 (R00431, EC 4.1.1.32). Catalysed by phosphoenolpyruvate carboxykinase (GTP): pck1 (102229513), pck2 (102237618).
Oxaloacetate <=> Phosphoenolpyruvate. ITP + Oxaloacetate <=> IDP + Phosphoenolpyruvate + CO2 (R00726, EC 4.1.1.32). Catalysed by phosphoenolpyruvate carboxykinase (GTP): pck1, pck2.
Sinapyl alcohol <=> Syringyl lignin (R03919, EC 1.11.1.7). Catalysed by peroxiredoxin 6: 102229529, prdx6 (102234407).
3,4-Dihydroxy-L-phenylalanine <=> Dopamine. 3,4-Dihydroxy-L-phenylalanine <=> Dopamine + CO2 (R02080, EC 4.1.1.28). Catalysed by aromatic-L-amino-acid/L-tryptophan decarboxylase: ddc.
Dopamine <=> 3,4-Dihydroxyphenylacetaldehyde. Dopamine + H2O + Oxygen <=> 3,4-Dihydroxyphenylacetaldehyde + Ammonia + Hydrogen peroxide (R04300, EC 1.4.3.21, 1.4.3.4). Catalysed by monoamine oxidase: maoa (102228206), si:ch211-127i16.2 (106699643); primary-amine oxidase: aoc2 (102227558).
L-Tyrosine <=> 3-(4-Hydroxyphenyl)pyruvate. L-Tyrosine + H2O + Oxygen <=> 3-(4-Hydroxyphenyl)pyruvate + Ammonia + Hydrogen peroxide (R00729, EC 1.4.3.2). Catalysed by L-amino-acid oxidase: 102218509, 102227815, 102228075, il4i1 (106700049).
L-Tyrosine <=> 3,4-Dihydroxy-L-phenylalanine. L-Tyrosine + Oxygen <=> 3,4-Dihydroxy-L-phenylalanine + H2O (R00731, EC 1.14.18.1). Catalysed by tyrosinase: 102216777, tyr (102222951).
L-Tyrosine <=> 3-(4-Hydroxyphenyl)pyruvate. L-Tyrosine + 2-Oxoglutarate <=> 3-(4-Hydroxyphenyl)pyruvate + L-Glutamate (R00734, EC 2.6.1.1, 2.6.1.5). Catalysed by tyrosine aminotransferase: tat; aspartate aminotransferase, cytoplasmic: got1, 102231045; aspartate aminotransferase, mitochondrial: got2b.
L-Tyrosine <=> Tyramine. L-Tyrosine <=> Tyramine + CO2 (R00736, EC 4.1.1.28). Catalysed by aromatic-L-amino-acid/L-tryptophan decarboxylase: ddc.
Tyramine <=> Dopamine. Tyramine + Oxygen + NADH + H+ <=> Dopamine + NAD+ + H2O (R02383, EC 1.14.18.1). Catalysed by tyrosinase: 102216777, tyr.
L-Tyrosine <=> 3,4-Dihydroxy-L-phenylalanine. L-Tyrosine + Tetrahydrobiopterin + Oxygen <=> 3,4-Dihydroxy-L-phenylalanine + 4a-Hydroxytetrahydrobiopterin (R07212, EC 1.14.16.2). Catalysed by tyrosine 3-monooxygenase: th2 (102222085), th (102222392).
Coniferyl alcohol <=> Guaiacyl lignin (R02596, EC 1.11.1.7). Catalysed by peroxiredoxin 6: 102229529, prdx6.
4-Coumaryl alcohol <=> p-Hydroxyphenyl lignin (R04007, EC 1.11.1.7). Catalysed by peroxiredoxin 6: 102229529, prdx6.
Dimethylallyl diphosphate <=> tRNA containing 6-isopentenyladenosine. Dimethylallyl diphosphate + tRNA adenine <=> Diphosphate + tRNA containing 6-isopentenyladenosine (R01122, EC 2.5.1.75). Catalysed by tRNA dimethylallyltransferase: trit1 (102236193).
Menaquinone <=> Menaquinol. Menaquinone + H+ + NADH <=> Menaquinol + NAD+ (R02964, EC 1.6.5.2). Catalysed by NAD(P)H dehydrogenase (quinone): nqo1 (102221236).
Menaquinol <=> 2,3-Epoxymenaquinone. 2,3-Epoxymenaquinone + Gla protein + H2O <=> Menaquinol + Gla protein precursor + CO2 + Oxygen (R09991, EC 4.1.1.90). Catalysed by vitamin K-dependent gamma-carboxylase: ggcx (102224466).
Menaquinone <=> 2,3-Epoxymenaquinone. 2,3-Epoxymenaquinone + Dithiothreitol <=> Menaquinone + Oxidized dithiothreitol + H2O (R09992, EC 1.17.4.4). Catalysed by vitamin-K-epoxide reductase (warfarin-sensitive): vkorc1 (102224968), vkorc1l1 (102236035).
Phylloquinol <=> Phylloquinone. Phylloquinone + NADH + H+ <=> Phylloquinol + NAD+ (R03816, EC 1.6.5.2). Catalysed by NAD(P)H dehydrogenase (quinone): nqo1.
Phylloquinone <=> Vitamin K1 epoxide. Phylloquinone + Oxidized dithiothreitol + H2O <=> Vitamin K1 epoxide + Dithiothreitol (R03511, EC 1.17.4.4). Catalysed by vitamin-K-epoxide reductase (warfarin-sensitive): vkorc1, vkorc1l1.
Phylloquinol <=> Vitamin K1 epoxide. Gla protein + Vitamin K1 epoxide + H2O <=> Gla protein precursor + Phylloquinol + CO2 + Oxygen (R05144, EC 4.1.1.90). Catalysed by vitamin K-dependent gamma-carboxylase: ggcx.
L-Histidine <=> Histamine. L-Histidine <=> Histamine + CO2 (R01167, EC 4.1.1.22). Catalysed by histidine decarboxylase: hdc (102221037).
2-Oxoglutarate <=> Succinyl-CoA. 2-Oxoglutarate + CoA + NAD+ <=> Succinyl-CoA + CO2 + NADH + H+ (R08549, EC 1.2.1.105). Catalysed by 2-oxoglutarate dehydrogenase E1 component: ogdha (102216455), ogdhb (102224339); dihydrolipoyl dehydrogenase: dldh; 2-oxoglutarate dehydrogenase E2 component (dihydrolipoamide succinyltransferase): 102219734, dlst (102220845).
L-Glutamate <=> L-Glutamyl 5-phosphate. ATP + L-Glutamate <=> ADP + L-Glutamyl 5-phosphate (R00239, EC 2.7.2.11). Catalysed by delta-1-pyrroline-5-carboxylate synthetase: aldh18a1 (102218924), 102235369.
L-Glutamate <=> N-Acetyl-L-glutamate. Acetyl-CoA + L-Glutamate <=> CoA + N-Acetyl-L-glutamate (R00259, EC 2.3.1.1). Catalysed by N-acetylglutamate synthase: nags (102220302).
Uroporphyrinogen I <=> Coproporphyrinogen I. Uroporphyrinogen I <=> Coproporphyrinogen I + 4 CO2 (R04972, EC 4.1.1.37). Catalysed by uroporphyrinogen decarboxylase: urod.
Coproporphyrinogen III <=> Coproporphyrin III. Coproporphyrinogen III + 3 Oxygen <=> Coproporphyrin III + 3 Hydrogen peroxide (R04178, EC 1.3.3.15). Catalysed by protoporphyrinogen/coproporphyrinogen III oxidase: ppox.
Heme <=> Biliverdin. Heme + 3 [Reduced NADPH---hemoprotein reductase] + 3 Oxygen <=> Biliverdin + CO + Fe2+ + 3 [Oxidized NADPH---hemoprotein reductase] + 3 H2O (R00311, EC 1.14.14.18). Catalysed by heme oxygenase 1: 102223107, hmox1a (102233187); heme oxygenase 2: hmox2a (102220354), hmox2b (102228740).
Heme <=> Heme O. Heme + H2O + trans,trans-Farnesyl diphosphate <=> Heme O + Diphosphate (R07411, EC 2.5.1.141). Catalysed by heme o synthase: cox10 (102216551).
Heme O <=> Heme A. Heme O + H2O + 2 Acceptor <=> Heme A + 2 Reduced acceptor (R07412, EC 1.17.99.9). Catalysed by heme a synthase: cox15 (102219127).
3-Phospho-D-glycerate <=> 3-Phospho-D-glyceroyl phosphate. ATP + 3-Phospho-D-glycerate <=> ADP + 3-Phospho-D-glyceroyl phosphate (R01512, EC 2.7.2.3). Catalysed by phosphoglycerate kinase: pgk1 (102238256).
3-Phospho-D-glycerate <=> 3-Phosphonooxypyruvate. 3-Phospho-D-glycerate + NAD+ <=> 3-Phosphonooxypyruvate + NADH + H+ (R01513, EC 1.1.1.95). Catalysed by D-3-phosphoglycerate dehydrogenase / 2-oxoglutarate reductase: phgdh (102229977).
L-Serine <=> Pyruvate. L-Serine <=> Pyruvate + Ammonia (R00220, EC 4.3.1.17, 4.3.1.19). Catalysed by threonine dehydratase: 111606596; L-serine/L-threonine ammonia-lyase: sds (102220429), sdsl (102236210).
L-Serine <=> O-Phospho-L-serine. O-Phospho-L-serine + H2O <=> L-Serine + Orthophosphate (R00582, EC 3.1.3.3). Catalysed by phosphoserine phosphatase: psph (102226389).
O-Phospho-L-serine <=> 3-Phosphonooxypyruvate. O-Phospho-L-serine + 2-Oxoglutarate <=> 3-Phosphonooxypyruvate + L-Glutamate (R04173, EC 2.6.1.52). Catalysed by phosphoserine aminotransferase: psat1 (102227335).
L-Serine <=> L-Cysteine. L-Serine + Hydrogen sulfide <=> L-Cysteine + H2O (R00891, EC 4.2.1.22). Catalysed by cystathionine beta-synthase: 102221949, cbsb (102225606).
L-Serine <=> L-Cystathionine. L-Serine + L-Homocysteine <=> L-Cystathionine + H2O (R01290, EC 4.2.1.22). Catalysed by cystathionine beta-synthase: 102221949, cbsb.
L-Cystathionine <=> L-Cysteine. L-Cystathionine + H2O <=> L-Cysteine + Ammonia + 2-Oxobutanoate (R01001, EC 4.4.1.1). Catalysed by cystathionine gamma-lyase: cth (102225184).
L-Cystathionine <=> L-Homocysteine. L-Cystathionine + H2O <=> L-Homocysteine + Ammonia + Pyruvate (R01286, EC 4.4.1.13). Catalysed by kynurenine---oxoglutarate transaminase / cysteine-S-conjugate beta-lyase / glutamine---phenylpyruvate transaminase: kyat3 (102235261), kyat1 (102237088).
L-Homocysteine <=> L-Methionine. 5-Methyltetrahydrofolate + L-Homocysteine <=> Tetrahydrofolate + L-Methionine (R00946, EC 2.1.1.13). Catalysed by 5-methyltetrahydrofolate--homocysteine methyltransferase: mtr (102216687).
2-Oxo-5-methylthiopentanoic acid <=> Homomethionine. 2-Oxo-5-methylthiopentanoic acid + L-Amino acid <=> Homomethionine + 2-Oxo acid (R08622, EC 2.6.1.-). Catalysed by branched-chain amino acid aminotransferase: bcat1, bcat2.
L-Homocysteine <=> L-Methionine. Betaine + L-Homocysteine <=> N,N-Dimethylglycine + L-Methionine (R02821, EC 2.1.1.5). Catalysed by betaine-homocysteine S-methyltransferase: 102218191, 102225771, 102226035.
L-Homocysteine <=> L-Methionine. S-Methyl-L-methionine + L-Homocysteine <=> 2 L-Methionine (R11063, EC 2.1.1.10). Catalysed by homocysteine S-methyltransferase: zgc:172121 (102220606).
D-Glycerate <=> 2-Phospho-D-glycerate. D-Glycerate + ATP <=> 2-Phospho-D-glycerate + ADP (R08572, EC 2.7.1.165). Catalysed by glycerate 2-kinase: glyctk (102224396).
2-Phospho-D-glycerate <=> Phosphoenolpyruvate. 2-Phospho-D-glycerate <=> Phosphoenolpyruvate + H2O (R00658, EC 4.2.1.11). Catalysed by enolase 1/2/3: eno2 (102223392), eno1a (102225388), eno3 (102226549), eno1b (102229255), eno2 (102235473); enolase 4: eno4 (102231910).
2-Phospho-D-glycerate <=> 3-Phospho-D-glycerate (R01518, EC 5.4.2.11). Catalysed by 2,3-bisphosphoglycerate-dependent phosphoglycerate mutase: pgam2 (102219400), 102227865, 102229411; bisphosphoglycerate/phosphoglycerate mutase: bpgm (102233730).
Ammonia <=> L-Glutamine. L-Glutamine + H2O <=> L-Glutamate + Ammonia (R00256, EC 3.5.1.2, 6.3.5.5). Catalysed by glutaminase: 102221824, gls2b (102222509), glsb (102223675), 102225213; carbamoyl-phosphate synthase / aspartate carbamoyltransferase / dihydroorotase: cad.
L-Proline <=> (S)-1-Pyrroline-5-carboxylate. L-Proline + NAD+ <=> (S)-1-Pyrroline-5-carboxylate + NADH + H+ (R01248, EC 1.5.1.2). Catalysed by pyrroline-5-carboxylate reductase: pycr1a (102221562), pycr1b (102223396), pycr3 (102223980).
L-Proline <=> (S)-1-Pyrroline-5-carboxylate. L-Proline + NADP+ <=> (S)-1-Pyrroline-5-carboxylate + NADPH + H+ (R01251, EC 1.5.1.2). Catalysed by pyrroline-5-carboxylate reductase: pycr1a, pycr1b, pycr3.
L-Proline <=> (S)-1-Pyrroline-5-carboxylate. L-Proline + Quinone <=> (S)-1-Pyrroline-5-carboxylate + Hydroquinone (R01253, EC 1.5.5.2). Catalysed by proline dehydrogenase: prodha (102220109), prodhb (102223249).
ATP + Glycerol <=> ADP + sn-Glycerol 3-phosphate (R00847, EC 2.7.1.30). Catalysed by glycerol kinase: 102225159, 102232902.
ATP + Glycerone <=> ADP + Glycerone phosphate (R01011, EC 2.7.1.29). Catalysed by triose/dihydroxyacetone kinase / FAD-AMP lyase (cyclizing): tkfc (102222466).
ADP <=> ATP. ATP + H2O <=> ADP + Orthophosphate (R00086, EC 3.6.1.15, 3.6.1.5, 3.6.1.-). Catalysed by adenosinetriphosphatase: 102231610; apyrase: entpd1 (102217482), entpd3 (102226175); nucleoside-triphosphatase: ntpcr (102232682).
ATP + 1-Acylglycerol <=> ADP + 1-Acyl-sn-glycerol 3-phosphate (R02757, EC 2.7.1.94). Catalysed by acylglycerol kinase: agk (102223958).
Links 1-Acylglycerol and Glycerol. 1-Acylglycerol + H2O <=> Glycerol + Fatty acid (R01351, EC 3.1.1.23). Catalysed by acylglycerol lipase: mgll (102237138); abhydrolase domain-containing protein 16A: abhd16a (102231573).
Links Glycerol and D-Glyceraldehyde. Glycerol + NAD+ <=> D-Glyceraldehyde + NADH + H+ (R01036, EC 1.1.1.21). Catalysed by aldehyde reductase: akr1b1.2 (102229660).
Links D-Glyceraldehyde and D-Glycerate. D-Glyceraldehyde + NAD+ + H2O <=> D-Glycerate + NADH + H+ (R01752, EC 1.2.1.3). Catalysed by aldehyde dehydrogenase (NAD+): aldh3a2b, aldh2, 102234033, 102234291, aldh16a1; aldehyde dehydrogenase family 9 member A1: aldh9a1b, aldh9a1a.1; aldehyde dehydrogenase family 7 member A1: aldh7a1.
Links Glycerol and Triacylglycerol. Glycerol + Fatty acid <=> Triacylglycerol (R01350, EC 3.1.1.34). Catalysed by lipoprotein lipase: lpl2a (102225809), lpla (102226072).
Links Triacylglycerol and 1,2-Diacyl-sn-glycerol. Triacylglycerol + H2O <=> 1,2-Diacyl-sn-glycerol + Fatty acid (R02250, EC 3.1.1.3). Catalysed by bile salt-stimulated lipase: 102226098, 102226868, 102227227; patatin-like phospholipase domain-containing protein 3: 102217980, pnpla3 (111611837); patatin-like phospholipase domain-containing protein 2: 102226589, pnpla2 (102228835), 102237891; hepatic triacylglycerol lipase: lipca (102234329); endothelial lipase: lipg (102231408).
1,2-Diacyl-sn-glycerol <=> Phosphatidate. Phosphatidate + H2O <=> 1,2-Diacyl-sn-glycerol + Orthophosphate (R02239, EC 3.1.3.4). Catalysed by phospholipid phosphatase: 102219360, plpp2b (102221892), plpp2a (102227106), 102228480, plpp1a (102228703), plpp3 (102231137), ppap2d (102232612), 102233341; phosphatidate phosphatase LPIN: lpin1a (102221099), lpin1b (102223631), lpin2 (102228278), lpin2 (102228807), zgc:123305 (102237852); diacylglycerol diphosphate phosphatase / phosphatidate phosphatase: plpp4 (102217276), plpp5 (102228001).
Phosphatidylserine <=> Phosphatidylethanolamine. Phosphatidylserine <=> Phosphatidylethanolamine + CO2 (R02055, EC 4.1.1.65). Catalysed by phosphatidylserine decarboxylase: pisd (102235102).
Phosphatidylethanolamine <=> Phosphatidate. Phosphatidylethanolamine + H2O <=> Ethanolamine + Phosphatidate (R02051, EC 3.1.4.4). Catalysed by phospholipase D1/2: pld1b (102217553), pld1a (102220287), pld2 (102225016); phospholipase D3/4: pld3 (102218738), pld7 (102223943), pld4 (102232210).
Phosphatidate <=> CDP-diacylglycerol. CTP + Phosphatidate <=> Diphosphate + CDP-diacylglycerol (R01799, EC 2.7.7.41). Catalysed by phosphatidate cytidylyltransferase: cds2 (102225977), cds1 (102230574).
Phosphatidylcholine <=> Phosphatidate. Phosphatidylcholine + H2O <=> Phosphatidate + Choline (R01310, EC 3.1.4.4). Catalysed by phospholipase D1/2: pld1b, pld1a, pld2; phospholipase D3/4: pld3, pld7, pld4.
Phosphatidate <=> 1-Acyl-sn-glycerol 3-phosphate. Phosphatidate + CoA <=> 1-Acyl-sn-glycerol 3-phosphate + Acyl-CoA (R02241, EC 2.3.1.51). Catalysed by lysophosphatidate acyltransferase: agpat2 (102232433); lysocardiolipin and lysophospholipid acyltransferase: lclat1 (102232013); lysophospholipid acyltransferase 1/2: mboat2b (102219669), mboat2a (102224157), mboat1 (102227631); lysophosphatidic acid acyltransferase / lysophosphatidylinositol acyltransferase: agpat4 (102227356), agpat3 (102237288); lysophosphatidiate acyltransferase: agpat5 (102221155).
1,2-Diacyl-sn-glycerol <=> Phosphatidate. ATP + 1,2-Diacyl-sn-glycerol <=> ADP + Phosphatidate (R02240, EC 2.7.1.107). Catalysed by diacylglycerol kinase (ATP): dgke (102216842), dgkq (102218493), dgkd (102218911), si:dkey-172j4.3 (102220024), dgkaa (102221199), dgkh (102223813), dgkab (102225104), dgkg (102229867), dgki (102231869), dgkzb (102235784), dgkb (102235891).
Links Triacylglycerol and 1,2-Diacyl-sn-glycerol. Triacylglycerol + CoA <=> 1,2-Diacyl-sn-glycerol + Acyl-CoA (R02251, EC 2.3.1.20). Catalysed by diacylglycerol O-acyltransferase 1: 102220430, dgat1a (102225690); diacylglycerol O-acyltransferase 2: dgat2 (102219836), mogat3b (102228247).
Phosphatidylcholine <=> (9Z,12Z,15Z)-Octadecatrienoic acid. Phosphatidylcholine + H2O <=> 1-Acyl-sn-glycero-3-phosphocholine + (9Z,12Z,15Z)-Octadecatrienoic acid (R07859, EC 3.1.1.4). Catalysed by secretory phospholipase A2: 102218967, 102219264, 102219520, 102220693, pla2g12b (102223321), pla2g10 (102232521), 102233490, pla2g12a (102234505), pla2g3 (102235934), proca1 (111611909); phospholipase B1, membrane-associated: plb1 (102223452), 102225455, si:dkey-177p2.18 (111611425); cytosolic phospholipase A2: pla2g4ab (102235312), pla2g4c (111611546); calcium-independent phospholipase A2: pla2g6 (102230844); HRAS-like suppressor 3: 102221396, 102228999, 102230685, plaat1l (102235351).
Phosphatidylcholine <=> (9Z,12Z,15Z)-Octadecatrienoic acid. Phosphatidylcholine + H2O <=> 2-Acyl-sn-glycero-3-phosphocholine + (9Z,12Z,15Z)-Octadecatrienoic acid (R07860, EC 3.1.1.32). Catalysed by HRAS-like suppressor 3: 102221396, 102228999, 102230685, plaat1l.
Phosphatidylethanolamine <=> 1,2-Diacyl-sn-glycerol. Phosphatidylethanolamine + H2O <=> 1,2-Diacyl-sn-glycerol + Ethanolamine phosphate (R02052, EC 3.1.4.62). Catalysed by sphingomyelin synthase / ceramide phosphoethanolamine synthase / phosphatidylethanolamine phospholipase C: 102224273, sgms1a (102226501), sgms2a (102235024), 111611769; ceramide phosphoethanolamine synthase / phosphatidylethanolamine phospholipase C: 102221683, samd8a (102235625).
Phosphatidylethanolamine <=> Phosphatidyl-N-methylethanolamine. S-Adenosyl-L-methionine + Phosphatidylethanolamine <=> S-Adenosyl-L-homocysteine + Phosphatidyl-N-methylethanolamine (R02056, EC 2.1.1.17). Catalysed by phosphatidylethanolamine/phosphatidyl-N-methylethanolamine N-methyltransferase: pemt (102221066).
Phosphatidyl-N-methylethanolamine <=> Phosphatidyl-N-dimethylethanolamine. S-Adenosyl-L-methionine + Phosphatidyl-N-methylethanolamine <=> S-Adenosyl-L-homocysteine + Phosphatidyl-N-dimethylethanolamine (R03424, EC 2.1.1.71). Catalysed by phosphatidylethanolamine/phosphatidyl-N-methylethanolamine N-methyltransferase: pemt.
Phosphatidyl-N-dimethylethanolamine <=> Phosphatidylcholine. S-Adenosyl-L-methionine + Phosphatidyl-N-dimethylethanolamine <=> S-Adenosyl-L-homocysteine + Phosphatidylcholine (R01320, EC 2.1.1.71). Catalysed by phosphatidylethanolamine/phosphatidyl-N-methylethanolamine N-methyltransferase: pemt.
Phosphatidylethanolamine <=> 1,2-Diacyl-sn-glycerol. CDP-ethanolamine + 1,2-Diacyl-sn-glycerol <=> CMP + Phosphatidylethanolamine (R02057, EC 2.7.8.1). Catalysed by ethanolaminephosphotransferase: selenoi (102223572); choline/ethanolamine phosphotransferase: cept1b (102225565).
Phosphatidylserine <=> Phosphatidylethanolamine. Phosphatidylethanolamine + L-Serine <=> Phosphatidylserine + Ethanolamine (R07376, EC 2.7.8.29). Catalysed by phosphatidylserine synthase 2: ptdss2 (102221675).
ADP <=> ATP. ATP + NDP <=> ADP + Nucleoside triphosphate (R00331, EC 2.7.4.6). Catalysed by nucleoside-diphosphate kinase: nme4 (102223567), nme6 (102225353), 102233178, 102235047, nme3 (102235751), nme7 (102236250); adenylate/nucleoside-diphosphate kinase: ak9 (102217704).
L-Ornithine <=> L-Glutamate 5-semialdehyde. L-Ornithine + 2-Oxoglutarate <=> L-Glutamate 5-semialdehyde + L-Glutamate (R00667, EC 2.6.1.13). Catalysed by ornithine--oxo-acid transaminase: oat (102219617).
L-Glutamate 5-semialdehyde <=> L-Glutamyl 5-phosphate. L-Glutamate 5-semialdehyde + Orthophosphate + NADP+ <=> L-Glutamyl 5-phosphate + NADPH + H+ (R03313, EC 1.2.1.41). Catalysed by delta-1-pyrroline-5-carboxylate synthetase: aldh18a1, 102235369.
L-Ornithine <=> Putrescine. L-Ornithine <=> Putrescine + CO2 (R00670, EC 4.1.1.17). Catalysed by ornithine decarboxylase: odc1 (102219476).
N-Methylputrescine <=> 1-Methylpyrrolinium. N-Methylputrescine + Oxygen + H+ <=> 1-Methylpyrrolinium + Hydrogen peroxide + Ammonia (R04027, EC 1.4.3.21). Catalysed by primary-amine oxidase: aoc2.
S-Adenosylmethioninamine + Putrescine <=> Spermidine. S-Adenosylmethioninamine + Putrescine <=> 5'-Methylthioadenosine + Spermidine (R01920, EC 2.5.1.16). Catalysed by spermidine synthase: srm (102226005).
sn-Glycerol 3-phosphate <=> Glycerone phosphate. sn-Glycerol 3-phosphate + NAD+ <=> Glycerone phosphate + NADH + H+ (R00842, EC 1.1.1.8). Catalysed by glycerol-3-phosphate dehydrogenase (NAD+): 102222779, gpd1 (102228568), 102231684.
sn-Glycerol 3-phosphate <=> Glycerone phosphate. sn-Glycerol 3-phosphate + FAD <=> Glycerone phosphate + FADH2 (R00848, EC 1.1.5.3). Catalysed by glycerol-3-phosphate dehydrogenase: gpd2 (102225536).
sn-Glycerol 3-phosphate <=> 1-Acyl-sn-glycerol 3-phosphate. sn-Glycerol 3-phosphate + Acyl-CoA <=> 1-Acyl-sn-glycerol 3-phosphate + CoA (R00851, EC 2.3.1.15). Catalysed by glycerol-3-phosphate O-acyltransferase 1/2: gpam (102223435), gpat2 (102232250); glycerol-3-phosphate O-acyltransferase 3/4: gpat4 (102218245), gpat3 (102221260), gpat4 (102224451), agpat9l (102232784).
D-Ribulose 5-phosphate <=> D-Xylulose 5-phosphate (R01529, EC 5.1.3.1). Catalysed by ribulose-phosphate 3-epimerase: rpe (102226478).
4-Hydroxy-3-polyprenylbenzoate <=> 3,4-Dihydroxy-5-polyprenylbenzoate. 4-Hydroxy-3-polyprenylbenzoate + 2 Reduced [2Fe-2S] ferredoxin + Oxygen + 2 H+ <=> 3,4-Dihydroxy-5-polyprenylbenzoate + 2 Oxidized [2Fe-2S] ferredoxin + H2O (R08770, EC 1.14.15.45). Catalysed by 4-hydroxy-3-polyprenylbenzoate 5-hydroxylase / 2-methoxy-6-polyprenylphenol 4-hydroxylase: coq6 (102227243).
3,4-Dihydroxy-5-polyprenylbenzoate <=> 3-Methoxy-4-hydroxy-5-polyprenylbenzoate. 3,4-Dihydroxy-5-polyprenylbenzoate + S-Adenosyl-L-methionine <=> 3-Methoxy-4-hydroxy-5-polyprenylbenzoate + S-Adenosyl-L-homocysteine (R08771, EC 2.1.1.114). Catalysed by polyprenyldihydroxybenzoate methyltransferase / 3-demethylubiquinol 3-O-methyltransferase: coq3 (102218300).
3-Methoxy-4-hydroxy-5-polyprenylbenzoate <=> 2-Polyprenyl-6-methoxyphenol. 3-Methoxy-4-hydroxy-5-polyprenylbenzoate <=> 2-Polyprenyl-6-methoxyphenol + CO2 (R08772, EC 4.1.1.130). Catalysed by 4-hydroxy-3-methoxy-5-polyprenylbenzoate decarboxylase: coq4 (102219057).
2-Polyprenyl-6-methoxyphenol <=> 2-Polyprenyl-6-methoxy-1,4-benzoquinone. 2-Polyprenyl-6-methoxyphenol + Oxygen <=> 2-Polyprenyl-6-methoxy-1,4-benzoquinone + H2O (R08773, EC 1.14.13.-). Catalysed by 4-hydroxy-3-polyprenylbenzoate 5-hydroxylase / 2-methoxy-6-polyprenylphenol 4-hydroxylase: coq6.
2-Polyprenyl-6-methoxy-1,4-benzoquinone <=> 2-Polyprenyl-3-methyl-6-methoxy-1,4-benzoquinone. 2-Polyprenyl-6-methoxy-1,4-benzoquinone + S-Adenosyl-L-methionine <=> 2-Polyprenyl-3-methyl-6-methoxy-1,4-benzoquinone + S-Adenosyl-L-homocysteine (R08774). Catalysed by 2-methoxy-6-polyprenyl-1,4-benzoquinol methylase: coq5.
2-Polyprenyl-3-methyl-6-methoxy-1,4-benzoquinone <=> 2-Polyprenyl-3-methyl-5-hydroxy-6-methoxy-1,4-benzoquinone. 2-Polyprenyl-3-methyl-6-methoxy-1,4-benzoquinone + Reduced acceptor + Oxygen <=> 2-Polyprenyl-3-methyl-5-hydroxy-6-methoxy-1,4-benzoquinone + Acceptor + H2O (R08775, EC 1.14.13.-). Catalysed by 3-demethoxyubiquinol 3-hydroxylase: coq7.
2-Polyprenyl-3-methyl-5-hydroxy-6-methoxy-1,4-benzoquinone <=> Ubiquinone. 2-Polyprenyl-3-methyl-5-hydroxy-6-methoxy-1,4-benzoquinone + S-Adenosyl-L-methionine <=> Ubiquinone + S-Adenosyl-L-homocysteine (R08781, EC 2.1.1.64). Catalysed by polyprenyldihydroxybenzoate methyltransferase / 3-demethylubiquinol 3-O-methyltransferase: coq3.
2-Polyprenyl-3-methyl-6-methoxy-1,4-benzoquinone <=> 2-Polyprenyl-3-methyl-5-hydroxy-6-methoxy-1,4-benzoquinone. 2-Polyprenyl-3-methyl-6-methoxy-1,4-benzoquinone + NADH + Oxygen <=> 2-Polyprenyl-3-methyl-5-hydroxy-6-methoxy-1,4-benzoquinone + NAD+ + H2O (R13408, EC 1.14.13.253). Catalysed by 3-demethoxyubiquinone 3-hydroxylase (NADH): coq7.
D-Fructose 6-phosphate <=> D-Fructose 1,6-bisphosphate. ATP + D-Fructose 6-phosphate <=> ADP + D-Fructose 1,6-bisphosphate (R00756, EC 2.7.1.11). Catalysed by 6-phosphofructokinase 1: 102216735, 102220680, pfkpa (102224342), pfkmb (102231764), pfkma (102232711).
D-Fructose 1,6-bisphosphate <=> Glycerone phosphate + D-Glyceraldehyde 3-phosphate (R01068, EC 4.1.2.13). Catalysed by fructose-bisphosphate aldolase, class I: aldoab (102225230), aldocb (102227534), aldob (102232942), aldoca (102236105).
D-Glyceraldehyde 3-phosphate <=> Glycerone phosphate (R01015, EC 5.3.1.1). Catalysed by triosephosphate isomerase (TIM): 102223990, tpi1b (102235551).
D-Glyceraldehyde 3-phosphate <=> 3-Phospho-D-glyceroyl phosphate. D-Glyceraldehyde 3-phosphate + Orthophosphate + NAD+ <=> 3-Phospho-D-glyceroyl phosphate + NADH + H+ (R01061, EC 1.2.1.12). Catalysed by glyceraldehyde 3-phosphate dehydrogenase (phosphorylating): 102222621, gapdh (102237772); glyceraldehyde-3-phosphate dehydrogenase (phosphorylating), spermatogenic: gapdhs (102234000).
D-Glyceraldehyde 3-phosphate + D-Fructose 6-phosphate <=> D-Erythrose 4-phosphate + D-Xylulose 5-phosphate. D-Fructose 6-phosphate + D-Glyceraldehyde 3-phosphate <=> D-Erythrose 4-phosphate + D-Xylulose 5-phosphate (R01067, EC 2.2.1.1). Catalysed by transketolase: tkt (102222434), 102224760, tktb (102234635).
D-Glyceraldehyde 3-phosphate + Sedoheptulose 7-phosphate <=> D-Xylulose 5-phosphate + D-Ribose 5-phosphate. Sedoheptulose 7-phosphate + D-Glyceraldehyde 3-phosphate <=> D-Ribose 5-phosphate + D-Xylulose 5-phosphate (R01641, EC 2.2.1.1). Catalysed by transketolase: tkt, 102224760, tktb.
D-Ribose 5-phosphate <=> 5-Phospho-alpha-D-ribose 1-diphosphate. ATP + D-Ribose 5-phosphate <=> AMP + 5-Phospho-alpha-D-ribose 1-diphosphate (R01049, EC 2.7.6.1). Catalysed by ribose-phosphate pyrophosphokinase: 102217300, prps1b (102225851).
D-Ribose 5-phosphate <=> D-Ribulose 5-phosphate (R01056, EC 5.3.1.6). Catalysed by ribose 5-phosphate isomerase A: rpia (102219767).
D-Glyceraldehyde 3-phosphate + Sedoheptulose 7-phosphate <=> D-Erythrose 4-phosphate + D-Fructose 6-phosphate. Sedoheptulose 7-phosphate + D-Glyceraldehyde 3-phosphate <=> D-Erythrose 4-phosphate + D-Fructose 6-phosphate (R08575, EC 2.2.1.2). Catalysed by transaldolase: taldo1 (102223210).
D-Fructose 6-phosphate <=> D-Fructose 1,6-bisphosphate. D-Fructose 1,6-bisphosphate + H2O <=> D-Fructose 6-phosphate + Orthophosphate (R00762, EC 3.1.3.11). Catalysed by fructose-1,6-bisphosphatase I: fbp1a (102216440), fbp2 (102217629), fbp1b (102219418).
L-2-Aminoadipate <=> 2-Oxoadipate. L-2-Aminoadipate + 2-Oxoglutarate <=> 2-Oxoadipate + L-Glutamate (R01939, EC 2.6.1.39). Catalysed by kynurenine/2-aminoadipate aminotransferase: aadat (102233774).
2-Oxoadipate <=> Glutaryl-CoA. 2-Oxoadipate + CoA + NAD+ <=> Glutaryl-CoA + CO2 + NADH + H+ (R01933, EC 1.2.1.-). Catalysed by dihydrolipoyl dehydrogenase: dldh; 2-oxoglutarate dehydrogenase E2 component (dihydrolipoamide succinyltransferase): 102219734, dlst; 2-oxoadipate dehydrogenase E1 component: dhtkd1 (102229655).

This pathway is Biosynthesis of secondary metabolites - Xiphophorus maculatus (southern platyfish).
KEGG pathway xma01110
